Nitrogen cycle - Salmonella enterica subsp. enterica serovar Heidelberg CFSAN002069
KEGG pathway senh01310
Organism: Salmonella enterica subsp. enterica serovar Heidelberg CFSAN002069 (Prokaryotes > Bacteria > Enterobacteria > Salmonella)
The steps and any description are KEGG's general ones. This genome's genes are matched to them by orthology.
Only part of this genome's gene assignments is listed here.
Class: Pathway map

This map is essentially the same as map00910 Nitrogen metabolism, but an emphasis here is how chemical compounds are transformed as a biogeochemical cycle and how different microorganisms are involved in specific transformation processes represented by KEGG module M numbers. They include: nitrogen fixation of converting atmospheric nitrogen to ammonia by diazotrophs, such as Rhizobium and Klebsiella, nitrification or oxidation of ammonia to nitrite and nitrate by denitrifying bacteria, such as Nitrosospira, denitrification or reduction of nitrate ultimately to molecular nitrogen by denitrifying bacteria, such as Pseudomonas, dissimilatory nitrate reduction from nitrate to ammonia by many bacteria including Enterobacteria, and annamox or anaerobic ammonium oxidation for conversion of nitrite and ammonium ion directly to molecular nitrogen by certain Planctomycetota. In the nitrogen cycle, eukaryotes are involved only in the energy-consuming assimilatory nitrate reduction. More details of organism groups responsible for each transformation step can be viewed from Taxonomy mapping.

Dissimilatory nitrate reduction, nitrate => ammonia (module M00530, complete in this genome):
Step 1: Nitrate => Nitrite. Nitrite + Acceptor + H2O <=> Nitrate + Reduced acceptor (R00798, EC 1.7.99.-). Catalysed by nitrate reductase / nitrite oxidoreductase, alpha subunit: narZ (CFSAN002069_00130), narZ (CFSAN002069_01080); nitrate reductase / nitrite oxidoreductase, beta subunit: narH (CFSAN002069_00135), narH (CFSAN002069_01075); nitrate reductase gamma subunit: narI (CFSAN002069_00145), narI (CFSAN002069_01065); nitrate reductase (cytochrome): CFSAN002069_20545; nitrate reductase (cytochrome), electron transfer subunit: napB (CFSAN002069_20560). Alternatively: Nitrate + Hydroquinone <=> Nitrite + Quinone + H2O (R09497, EC 1.7.5.1). Catalysed by nitrate reductase / nitrite oxidoreductase, alpha subunit: narZ; nitrate reductase / nitrite oxidoreductase, beta subunit: narH; nitrate reductase gamma subunit: narI. Alternatively: 2 Ferrocytochrome + Nitrate <=> 2 Ferricytochrome + Nitrite + H2O (R03071, EC 1.9.6.1). Catalysed by nitrate reductase (cytochrome): CFSAN002069_20545.
Step 2: Nitrite => Ammonia. Ammonia + 3 NAD+ + 2 H2O <=> Nitrite + 3 NADH + 3 H+ (R00787, EC 1.7.1.15). Catalysed by nitrite reductase (NADH) large subunit: CFSAN002069_14800; nitrite reductase (NADH) small subunit: nirD (CFSAN002069_14795). Alternatively: Ammonia + 2 H2O + 6 Ferricytochrome c <=> Nitrite + 6 Ferrocytochrome c + 6 H+ (R05712, EC 1.7.2.2). Catalysed by nitrite reductase (cytochrome c-552): nrfA (CFSAN002069_10715).

Modules complete in this genome:
Dissimilatory nitrate reduction, nitrate => ammonia (M00530)
